One subsystem of 568814.3 (emmamglass/Bacterial_Pathogens_GENRE_Database), a genome-scale metabolic model of Streptococcus suis BM407: 3 reactions and 6 genes.
The model file names no subsystems; reactions are grouped by the subsystem or pathway that their identifiers have in BiGG, VMH, KEGG or MetaCyc, so a group may be only a fragment of its pathway.
The model names genes by KEGG entries, such as ssb:SSUBM407_1686. These are probably homologs, not this organism's own genes.

1. ALAR, EC 5.1.1.1
   L-Alanine <-> D-Alanine  (cytosol)
   Genes: ssb:SSUBM407_1686 or ckp:ckrop_1741

2. D-Alanine:poly(ribitol phosphate) ligase (AMP-forming), EC 6.1.1.13
   D-Alanine + (Ribitol phosphate)n + ATP <-> O-D-Alanyl-poly(ribitol phosphate) + PPi + AMP + H+  (cytosol)
   Genes: ssb:SSUBM407_1226 or ssb:SSUBM407_1228

3. ALAALAr, EC 6.3.2.4
   ATP + 2 D-Alanine -> ADP + Phosphate + H+ + Ala-Ala  (cytosol)
   Genes: ssb:SSUBM407_0477 or ssb:SSUBM407_0605

Genes: ssb:SSUBM407_1226, ssb:SSUBM407_1228, ssb:SSUBM407_0477, ssb:SSUBM407_0605, ssb:SSUBM407_1686, ckp:ckrop_1741

Subsystem: D-Alanine metabolism